iGC535_Methane (abzuniga22/gem3): Reactions with no subsystem
Organism: Nitrosomonas europaea
23 reactions and 25 genes.

reaction | equation | compartment | EC | gene rule | PMID
4-Hydroxy-L-threonine synthase | H2O + O-Phospho-4-hydroxy-L-threonine -> 4-Hydroxy-L-threonine + Phosphate | cytosol | 4.2.3, 4.2.3.1 | ALW85_RS12355 | -
R R  butanediol dehydrogenase | R R 2 3 Butanediol + NAD+ <-> R Acetoin + H+ + NADH | cytosol | 1.1.1.4 | ALW85_RS08600 | -
Cytidylate kinase (CMP) | ATP + CMP <-> ADP + CDP | cytosol | 2.7.4.14, 2.7.4.25 | ALW85_RS10210 | -
Cytidylate kinase (dCMP) | ATP + DCMP <-> ADP + DCDP | cytosol | 2.7.4.13, 2.7.4.14, 2.7.4.25 | ALW85_RS07450 | -
Fatty acid  CoA ligase  tetradecanoate | ATP + CoA + Tetradecanoate (n-C14:0) <-> AMP + Diphosphate + Tetradecanoyl-CoA (n-C14:0CoA) | cytosol | - | (ALW85_RS05840) or (ALW85_RS12250) or (ALW85_RS11680) or (ALW85_RS08090) | -
Sedoheptulose 1,7-bisphosphate D-glyceraldehyde-3-phosphate-lyase | Sedoheptulose 1,7-bisphosphate <-> Dihydroxyacetone phosphate + D-Erythrose 4-phosphate | cytosol | 4.1.2, 4.1.2.13 | ALW85_RS01710 | -
Glycine hydroxymethyltransferase, reversible | L-Serine + 5,6,7,8-Tetrahydrofolate <-> Glycine + H2O + 5,10-Methylenetetrahydrofolate | cytosol | 2.1.2.1 | ALW85_RS07500 | -
Thymidylate synthase | DUMP + 5,10-Methylenetetrahydrofolate -> 7,8-Dihydrofolate + DTMP | cytosol | 2.1.1.45 | ALW85_RS02995 | -
DTMP kinase | ATP + DTMP <-> ADP + DTDP | cytosol | 2.7.4.12, 2.7.4.13, 2.7.4.9 | ALW85_RS11385 | -
GTP cyclohydrolase II | GTP + 3 H2O -> 2 5 Diamino 6 hydroxy 4 5 phosphoribosylamino pyrimidine + Formate + 2 H+ + Diphosphate | cytosol | - | ALW85_RS13330 | -
D-lactate dehydrogenase | D-Lactate + NAD+ <-> H+ + NADH + Pyruvate | cytosol | 1.1.1.28 | (ALW85_RS04705) or (ALW85_RS05260) | -
Inorganic diphosphatase | H2O + Diphosphate -> H+ + 2 Phosphate | cytosol | 3.6.1.1 | ALW85_RS10070 | -
Phosphate acetyltransferase | Phosphate + Propanoyl-CoA -> CoA + Propanoyl phosphate | cytosol | 2.3.1.222, 2.3.1.8 | ALW85_RS01575 | -
Propionate kinase | ADP + Propanoyl phosphate <-> ATP + Propionate (n-C3:0) | cytosol | 2.7.2.15 | ALW85_RS11140 | -
Ribonucleoside-diphosphate reductase (UDP) | Reduced thioredoxin + UDP -> DUDP + H2O + Oxidized thioredoxin | cytosol | 1.17.4.1 | (ALW85_RS12620) and (ALW85_RS12625) | -
Ribonucleoside triphosphate reductase  ATP | ATP + Reduced thioredoxin -> DATP + H2O + Oxidized thioredoxin | cytosol | 1.17.4.2 | ALW85_RS05390 | -
Guanylate kinase  GMPdATP | DATP + GMP <-> DADP + GDP | cytosol | 2.7.4.8 | ALW85_RS11780 | -
Ribonucleoside triphosphate reductase  GTP | GTP + Reduced thioredoxin -> DGTP + H2O + Oxidized thioredoxin | cytosol | 1.17.4.2 | ALW85_RS05390 | -
Ribonucleoside triphosphate reductase  CTP | CTP + Reduced thioredoxin -> DCTP + H2O + Oxidized thioredoxin | cytosol | 1.17.4.2 | ALW85_RS05390 | -
NAD synthase (nh3) | ATP + Deamino-NAD+ + Ammonium -> AMP + H+ + NAD+ + Diphosphate | cytosol | 6.3.1.5, 6.3.5.1 | ALW85_RS09870 | -
Urea transport via diffusion (extracellular to periplasm) | Urea [exit] <-> Urea [periplasm] | several | - | ALW85_RS05510 | -
Urea transport via facilitate diffusion (periplasm) | Urea [periplasm] <-> Urea [cytosol] | several | - | ALW85_RS05510 | -
Adenosylmethionine-8-amino-7-oxononanoate transaminase | S-Adenosyl-L-methionine + 8-Amino-7-oxononanoate <-> 7,8-Diaminononanoate + S-Adenosyl-4-methylthio-2-oxobutanoate | cytosol | 2.6.1.62 | ALW85_RS00145 | -

Genes: ALW85_RS12355, ALW85_RS08600, ALW85_RS10210, ALW85_RS07450, ALW85_RS11385, ALW85_RS05840, ALW85_RS12250, ALW85_RS11680, ALW85_RS08090, ALW85_RS01710, ALW85_RS07500, ALW85_RS11780, ALW85_RS13330, ALW85_RS04705, ALW85_RS05260, ALW85_RS10070, ALW85_RS11140, ALW85_RS01575, ALW85_RS12620, ALW85_RS12625, ALW85_RS05390, ALW85_RS02995, ALW85_RS09870, ALW85_RS05510, ALW85_RS00145